Phosphate and sulfur in Reyranella massiliensis 521
Subsystem of EMBL GEMs Reyranella massiliensis 521, a genome-scale metabolic model of Reyranella massiliensis 521. It holds 8 reactions and 2 genes.
The model file names no subsystems; reactions are grouped by the subsystem or pathway that their identifiers have in BiGG, VMH, KEGG or MetaCyc, so a group may be only a fragment of its pathway.

- O2 + Ethanesulfonate + Flavin mononucleotide reduced => Acetaldehyde + FMN + H+ + H2O + Sulfite in the cytosol. FMN dependent monooxygenase  ethanesulfonate, encoded by WP_020698171.1.
- 4 H+ + 3 Nicotinamide adenine dinucleotide phosphate - reduced + Sulfite => 3 H2O + Hydrogen sulfide + 3 Nicotinamide adenine dinucleotide phosphate in the cytosol. Sulfite reductase  NADPH2 (EC 1.8.1.2), encoded by WP_020694412.1.
- Methanesulfonate + O2 + Flavin mononucleotide reduced => Formaldehyde + FMN + H+ + H2O + Sulfite in the cytosol. FmnRD dependent monooxygenase  methanesulfonate, encoded by WP_020698171.1.
- O2 + Butanesulfonate + Flavin mononucleotide reduced => Butanal + FMN + H+ + H2O + Sulfite in the cytosol. FMN dependent monooxygenase  butanesulfonate, encoded by WP_020698171.1.
- O2 + Flavin mononucleotide reduced + Hexanesulfonate => FMN + H+ + H2O + Sulfite + Hexanal in the cytosol. FMN dependent monooxygenase  hexanesulfonate, encoded by WP_020698171.1.
- O2 + Taurine + Flavin mononucleotide reduced => FMN + H+ + H2O + Sulfite + Aminoacetaldehyde in the cytosol. FMN dependent monooxygenase  taurine, encoded by WP_020698171.1.
- O2 + Flavin mononucleotide reduced + Sulfoacetate => FMN + Glyoxylate + H+ + H2O + Sulfite in the cytosol. FMN dependent monooxygenase  sulfoacetate, encoded by WP_020698171.1.
- O2 + Flavin mononucleotide reduced + Isethionate => FMN + Glycolaldehyde + H+ + H2O + Sulfite in the cytosol. FMN dependent monooxygenase  isethionate, encoded by WP_020698171.1.

Genes: WP_020698171.1, WP_020694412.1